Stickland Reaction in an organism or community that the file does not name
Subsystem of SRR9274659.asm1 (Gibbons-Lab/2021_microbiome_course_data), a genome-scale metabolic model of an organism or community that the file does not name. It holds 3 reactions and 2 genes.
The model file names no subsystems; reactions are grouped by the subsystem or pathway that their identifiers have in BiGG, VMH, KEGG or MetaCyc, so a group may be only a fragment of its pathway.

- (S)-3-Methyl-2-oxopentanoate + L-Glutamate <=> 2-Oxoglutarate + L-Isoleucine in the cytosol. Branched-chain-amino-acid transaminase, encoded by k141_38_186.
- (S)-3-Methyl-2-oxopentanoate + CoA + 4 H+ + NAD+ => CO2 + 2-methylbutanoyl-CoA + NADH in the cytosol. OIVD2E, no gene assigned.
- 3-Methyl-2-oxobutanoate + CoA + Oxidized ferredoxin => CO2 + Reduced ferredoxin + H+ + Isobutyryl-CoA in the cytosol. VOR2bE, encoded by k141_21_276.